One subsystem of agita_genomic (mishakula-group/Dechloromonas_agitata_GSM), a genome-scale metabolic model of an organism or community that the file does not name: 7 reactions and 8 genes.

1. chorismate pyruvate-lyase (amino-accepting; anthranilate-forming), EC 4.1.3.27
   NH3-c0 + Chorismate-c0 => H2O-c0 + H+-c0 + Pyruvate-c0 + Anthranilate-c0  (cytosol)
   Genes: NZ_KI912532_1_1706145_1707605 and NZ_KI912532_1_1708817_1709380

2. N-(5-Phospho-D-ribosyl)anthranilate:pyrophosphate phosphoribosyl-transferase, EC 2.4.2.18
   PRPP-c0 + Anthranilate-c0 => PPi-c0 + H+-c0 + N-5-phosphoribosyl-anthranilate-c0  (cytosol)
   Genes: NZ_KI912532_1_1709386_1710408

3. 1-(2-Carboxyphenylamino)-1-deoxy-D-ribulose-5-phosphate carboxy-lyase(cyclizing), EC 4.1.1.48
   H+-c0 + 1-(2-carboxyphenylamino)-1-deoxyribulose 5-phosphate-c0 => H2O-c0 + CO2-c0 + Indoleglycerol phosphate-c0  (cytosol)
   Genes: NZ_KI912532_1_1710414_1711196

4. (1S,2R)-1-C-(indol-3-yl)glycerol 3-phosphate D-glyceraldehyde-3-phosphate-lyase, EC 4.2.1.20
   Indoleglycerol phosphate-c0 <=> indol-c0 + Glyceraldehyde3-phosphate-c0  (cytosol)
   Genes: NZ_KI912532_1_95934_95143 and NZ_KI912532_1_97124_95937

5. L-serine hydro-lyase (adding indole; L-tryptophan-forming), EC 4.2.1.20
   L-Serine-c0 + indol-c0 => H2O-c0 + L-Tryptophan-c0  (cytosol)
   Genes: NZ_KI912532_1_95934_95143 and NZ_KI912532_1_97130_95928

6. N-(5-Phospho-beta-D-ribosyl)anthranilate ketol-isomerase, EC 5.3.1.24
   N-5-phosphoribosyl-anthranilate-c0 <=> 1-(2-carboxyphenylamino)-1-deoxyribulose 5-phosphate-c0  (cytosol)
   Genes: NZ_KI912532_1_97898_97317

7. Chorismate pyruvate-lyase (amino-accepting), EC 4.1.3.27
   L-Glutamine-c0 + Chorismate-c0 => H+-c0 + Pyruvate-c0 + L-Glutamate-c0 + Anthranilate-c0  (cytosol)
   Genes: NZ_KI912532_1_1706145_1707605 and NZ_KI912532_1_1708817_1709380

Genes: NZ_KI912532_1_95934_95143, NZ_KI912532_1_97130_95928, NZ_KI912532_1_1706145_1707605, NZ_KI912532_1_1708817_1709380, NZ_KI912532_1_1709386_1710408, NZ_KI912532_1_97124_95937, NZ_KI912532_1_1710414_1711196, NZ_KI912532_1_97898_97317

Subsystem: L-tryptophan biosynthesis